Nicotinate and nicotinamide metabolism in an organism or community that the file does not name
Subsystem of Model Exported from COBRA Toolbox (emilpaulitz/PCM), a genome-scale metabolic model of an organism or community that the file does not name. It holds 12 reactions and 43 genes.

1. L-aspartate:oxygen oxidoreductase (R00481), EC 1.4.3.16
   O2, oxygen + Aspartate → Hydrogen peroxide + iminoaspartate  (chloroplast)
   Genes: ATYo_0_5G22500

2. NADPH:NAD+ oxidoreductase (R00112), EC 1.6.1.1, 1.6.1.2, 1.6.1.3
   NAD+ + NADPH ⇌ NADH + NADP+  (chloroplast)

3. NAD+ phosphohydrolase (R00103), EC 3.6.1.22, 3.6.1.9
   H2O, water + NAD+ → Adenosine 5-monophosphate + 2 H+, proton + Nicotinamide D-ribonucleotide  (chloroplast)
   Genes: At5g20070
   Note: Imported from aragem model, gpr from Uniprot

4. nicotinamide amidohydrolase (R01268), EC 3.5.1.19
   H2O, water + H+, proton + Nicotinamide → Ammonia + Nicotinate  (chloroplast)
   Genes: GRMZM2G022192_T01.CDS or GRMZM5G819320_T01.CDS or GRMZM2G022192_T03.CDS or GRMZM5G819320_T02.CDS or GRMZM2G022192_T02.CDS or GRMZM2G443495_T02.CDS or GRMZM2G053466_T07.CDS or GRMZM2G169087_T01.CDS or GRMZM2G117614_T01.CDS or GRMZM2G053466_T08.CDS or GRMZM2G117614_T04.CDS or GRMZM2G111309_T01.CDS or GRMZM2G053466_T04.CDS or GRMZM2G443495_T04.CDS or GRMZM2G443495_T05.CDS or GRMZM2G159542_T02.CDS or GRMZM2G117614_T03.CDS or GRMZM2G443495_T01.CDS or GRMZM2G053466_T03.CDS or GRMZM2G159542_T01.CDS or GRMZM2G053466_T01.CDS or GRMZM2G053466_T02.CDS or GRMZM2G103825_T01.CDS or GRMZM2G023023_T01.CDS or GRMZM2G053466_T06.CDS or GRMZM2G443495_T03.CDS or GRMZM2G117614_T02.CDS or GRMZM2G053466_T05.CDS
   Note: Evidence and GPR from Uniprot or BRENDA

5. 5-phospho-alpha-D-ribose 1-diphosphate:nicotinate ligase (ADP, diphosphate-forming) (R01724), EC 6.3.4.21
   H2O, water + Adenosine 5-triphosphate + 5-Phosphoribosyl 1-pyrophosphate + Nicotinate → Adenosine 5-diphosphate + Orthophosphate + Diphosphate, Pyrophosphate + H+, proton + Nicotinic acid ribonucleotide  (chloroplast)
   Genes: Potri.007G045400 or Potri.005G139800
   Note: Evidence and GPR from Uniprot or BRENDA

6. ATP:nicotinamide-nucleotide adenylyltransferase (R00137), EC 2.7.7.1, 2.7.7.18
   Adenosine 5-triphosphate + H+, proton + Nicotinamide D-ribonucleotide → NAD+ + Diphosphate, Pyrophosphate  (chloroplast)
   Genes: unknown gene
   Note: Evidence and GPR from Uniprot or BRENDA

7. ATP:nicotinamide-nucleotide adenylyltransferase (R03005), EC 2.7.7.1, 2.7.7.18
   Adenosine 5-triphosphate + H+, proton + Nicotinic acid ribonucleotide → Diphosphate, Pyrophosphate + Deamino-NAD+  (chloroplast)
   Genes: Potri.005G032300 or Potri.013G021900 or Potri.T047200
   Note: Evidence and GPR from Uniprot or BRENDA

8. deamino-NAD+ nucleotidohydrolase (R03004), EC 3.6.1.22, 3.6.1.9
   H2O, water + Deamino-NAD+ → Adenosine 5-monophosphate + 2 H+, proton + Nicotinic acid ribonucleotide  (chloroplast)
   Genes: At5g20070
   Note: Imported from aragem model, gpr from Uniprot

9. deamido-NAD+:ammonia ligase (AMP-forming) (R00189), EC 6.3.1.5, 6.3.5.1
   Adenosine 5-triphosphate + Ammonia + Deamino-NAD+ → NAD+ + Diphosphate, Pyrophosphate + Adenosine 5-monophosphate + H+, proton  (chloroplast)
   Genes: unknown gene
   Note: Evidence and GPR from Uniprot or BRENDA

10. deamido-NAD+:L-glutamine amido-ligase (AMP-forming) (R00257), EC 6.3.5.1
   H2O, water + Adenosine 5-triphosphate + Glutamine + Deamino-NAD+ → NAD+ + Diphosphate, Pyrophosphate + Adenosine 5-monophosphate + Glutamate + H+, proton  (chloroplast)
   Genes: Potri.003G143700 or Potri.001G087400
   Note: Evidence and GPR from Uniprot or BRENDA

11. NADP+ 2'-phosphohydrolase (R00118), EC 3.1.3.108
   H2O, water + NADP+ → NAD+ + Orthophosphate  (chloroplast)
   Genes: GRMZM5G839422_T01.CDS or GRMZM2G110063_T01.CDS or GRMZM2G110063_T02.CDS
   Note: Evidence and GPR from Uniprot or BRENDA

12. succinate-semialdehyde:NAD+ oxidoreductase (R00713), EC 1.2.1.16, 1.2.1.24
   H2O, water + NAD+ + Succinate semialdehyde → NADH + H+, proton + Succinate  (chloroplast)
   Genes: Potri.016G102000 or Potri.010G174000 or Potri.008G081900
   Note: Evidence and GPR from Uniprot or BRENDA